A KEGG organism pathway
Organism: Streptococcus thermophilus ND03 (Prokaryotes > Bacteria > Bacilli > Streptococcus)
Genes are placed on KEGG's reference pathway by orthology. The organism may not use every step.

[Reactions]
- L-Aspartate => L-Asparagine. ATP + L-Aspartate + Ammonia <=> AMP + Diphosphate + L-Asparagine (R00483, EC 6.3.1.1). Catalysed by aspartate--ammonia ligase: STND_0369.
- L-Asparagine => L-Aspartate. L-Asparagine + H2O <=> L-Aspartate + Ammonia (R00485, EC 3.5.1.1). Catalysed by L-asparaginase: STND_1659.
- Glycine <=> L-Serine. 5,10-Methylenetetrahydrofolate + Glycine + H2O <=> Tetrahydrofolate + L-Serine (R00945, EC 2.1.2.1). Catalysed by glycine hydroxymethyltransferase: STND_0743.

The pathway described above: Cyanoamino acid metabolism - Streptococcus thermophilus ND03
KEGG pathway stn00460
Class: Metabolism > Metabolism of other amino acids
